Androgen and estrogen synthesis and metabolism in Homo sapiens
Subsystem of Male whole body metabolic reconstruction, Harvetta. (Digital-Metabolic-Twin-Centre/gpuGEM), a genome-scale metabolic model of Homo sapiens. It holds 86 reactions and 39 genes.

1. Steryl-Sulfatase
   Hydrogen Ion + Dihydrotestosterone + Sulfate <=> H2O + 5a-Dihydrotestosterone sulfate  (cytosol)
   Genes: STS

2. Steryl-Sulfatase
   Hydrogen Ion + Androsterone + Sulfate <=> H2O + Androsterone Sulfate  (cytosol)
   Genes: STS

3. 3Beta-Hydroxy-Delta5-Steroid Dehydrogenase, EC 1.1.1.145
   NAD + Dehydroepiandrosterone => Hydrogen Ion + NADH + "androst-5-ene-3,17-dione"  (endoplasmic reticulum)
   Genes: HSD3B1 or HSD3B2

4. Steroid Delta-Isomerase, EC 5.3.3.1
   Hydrogen Ion + NAD + "androst-5-ene-3,17-dione" => NADH + Androstenedione  (endoplasmic reticulum)
   Genes: HSD3B1 or HSD3B2

5. Peroxidase, EC 1.11.1.7, 1.11.1.8, 1.11.2.2
   2 H2O + "17Beta-Estradiol-3,4-Semiquinone" <=> Hydrogen peroxide + 4-Hydroxyestradiol  (cytosol)
   Genes: MPO or TPO or PRDX6 or LPO or EPX

6. Peroxidase, EC 1.11.1.7, 1.11.1.8, 1.11.2.2
   2 H2O + "17Beta-Estradiol-3,4-Semiquinone" <=> Hydrogen peroxide + 4-Hydroxyestradiol  (compartment l)
   Genes: MPO or TPO or PRDX6 or LPO or EPX

7. Quinine 3-Monooxygenase, EC 1.14.14.1
   Oxygen + Hydrogen Ion + NADPH + Estrone => H2O + NADP + 2-Hydroxyestrone  (cytosol)

8. 3Beta-Hydroxy-Delta5-Steroid Dehydrogenase, EC 1.1.1.145
   NAD + Dehydroepiandrosterone => Hydrogen Ion + NADH + "androst-5-ene-3,17-dione"  (endoplasmic reticulum)
   Genes: HSD3B1 or HSD3B2

9. Steroid Delta-Isomerase, EC 5.3.3.1
   Hydrogen Ion + NAD + "androst-5-ene-3,17-dione" => NADH + Androstenedione  (endoplasmic reticulum)
   Genes: HSD3B1 or HSD3B2

10. Unspecific Monooxygenase, EC 1.14.13.-, 1.14.14.1
   Oxygen + Hydrogen Ion + NADPH + Estrone => H2O + NADP + 16a-Hydroxyestrone  (endoplasmic reticulum)
   Genes: CYP1A1 or CYP1A2 or CYP2E1 or CYP3A4 or CYP2C8 or CYP2D6 or CYP2A6 or CYP19A1 or CYP2C9 or CYP4B1 or CYP2B6 or CYP3A5 or CYP2A7 or CYP3A7 or CYP2F1 or CYP2C18 or CYP2J2 or CYP4F8 or CYP1B1 or CYP2A13 or CYP4Z1 or CYP4X1 or CYP2S1 or CYP3A43 or CYP4F11 or CYP4F12

11. 3 (Or 17)Alpha-Hydroxysteroid Dehydrogenase, EC 1.1.1.209, 1.1.1.213, 1.1.1.50
   Hydrogen Ion + NADPH + Androstanedione => NADP + Androsterone  (cytosol)
   Genes: AKR1C2 or AKR1C1 or AKR1C3 or AKR1C4

12. Steryl-Sulfatase
   Hydrogen Ion + Androsterone + Sulfate <=> H2O + Androsterone Sulfate  (cytosol)
   Genes: STS

13. 3Alpha-Hydroxysteroid 3-Dehydrogenase (Si-Specific)
   NADP + Dihydroandrosterone <=> Hydrogen Ion + NADPH + Dihydrotestosterone  (cytosol)

14. 3Beta-Hydroxy-Delta5-Steroid Dehydrogenase, EC 1.1.1.145
   NAD + Dehydroepiandrosterone => Hydrogen Ion + NADH + "androst-5-ene-3,17-dione"  (endoplasmic reticulum)
   Genes: HSD3B1 or HSD3B2

15. Steroid Delta-Isomerase, EC 5.3.3.1
   Hydrogen Ion + NAD + "androst-5-ene-3,17-dione" => NADH + Androstenedione  (endoplasmic reticulum)
   Genes: HSD3B1 or HSD3B2

16. Unspecific Monooxygenase, EC 1.14.13.-, 1.14.14.1
   Oxygen + Hydrogen Ion + NADPH + Estrone => H2O + NADP + 16a-Hydroxyestrone  (endoplasmic reticulum)
   Genes: CYP1A1 or CYP1A2 or CYP2E1 or CYP3A4 or CYP2C8 or CYP2D6 or CYP2A6 or CYP19A1 or CYP2C9 or CYP4B1 or CYP2B6 or CYP3A5 or CYP2A7 or CYP3A7 or CYP2F1 or CYP2C18 or CYP2J2 or CYP4F8 or CYP1B1 or CYP2A13 or CYP4Z1 or CYP4X1 or CYP2S1 or CYP3A43 or CYP4F11 or CYP4F12

17. 3Beta-Hydroxy-Delta5-Steroid Dehydrogenase, EC 1.1.1.145
   NAD + Dehydroepiandrosterone => Hydrogen Ion + NADH + "androst-5-ene-3,17-dione"  (endoplasmic reticulum)
   Genes: HSD3B1 or HSD3B2

18. Steroid Delta-Isomerase, EC 5.3.3.1
   Hydrogen Ion + NAD + "androst-5-ene-3,17-dione" => NADH + Androstenedione  (endoplasmic reticulum)
   Genes: HSD3B1 or HSD3B2

19. Unspecific Monooxygenase, EC 1.14.13.-, 1.14.14.1
   Oxygen + Hydrogen Ion + NADPH + Estrone => H2O + NADP + 16a-Hydroxyestrone  (endoplasmic reticulum)
   Genes: CYP1A1 or CYP1A2 or CYP2E1 or CYP3A4 or CYP2C8 or CYP2D6 or CYP2A6 or CYP19A1 or CYP2C9 or CYP4B1 or CYP2B6 or CYP3A5 or CYP2A7 or CYP3A7 or CYP2F1 or CYP2C18 or CYP2J2 or CYP4F8 or CYP1B1 or CYP2A13 or CYP4Z1 or CYP4X1 or CYP2S1 or CYP3A43 or CYP4F11 or CYP4F12

20. 3 (Or 17)Alpha-Hydroxysteroid Dehydrogenase, EC 1.1.1.209, 1.1.1.213, 1.1.1.50
   Hydrogen Ion + NADPH + Androstanedione => NADP + Androsterone  (cytosol)
   Genes: AKR1C2 or AKR1C1 or AKR1C3 or AKR1C4

21. Unspecific Monooxygenase, EC 1.14.13.-, 1.14.14.1
   Oxygen + Hydrogen Ion + NADPH + Estrone => H2O + NADP + 16a-Hydroxyestrone  (cytosol)

22. Steryl-Sulfatase
   Hydrogen Ion + Dihydrotestosterone + Sulfate <=> H2O + 5a-Dihydrotestosterone sulfate  (cytosol)
   Genes: STS

23. 3Beta-Hydroxy-Delta5-Steroid Dehydrogenase, EC 1.1.1.145
   NAD + Dehydroepiandrosterone => Hydrogen Ion + NADH + "androst-5-ene-3,17-dione"  (endoplasmic reticulum)
   Genes: HSD3B1 or HSD3B2

24. Steroid Delta-Isomerase, EC 5.3.3.1
   Hydrogen Ion + NAD + "androst-5-ene-3,17-dione" => NADH + Androstenedione  (endoplasmic reticulum)
   Genes: HSD3B1 or HSD3B2

25. Unspecific Monooxygenase, EC 1.14.13.-, 1.14.14.1
   Oxygen + Hydrogen Ion + NADPH + Estrone => H2O + NADP + 16a-Hydroxyestrone  (endoplasmic reticulum)
   Genes: CYP1A1 or CYP1A2 or CYP2E1 or CYP3A4 or CYP2C8 or CYP2D6 or CYP2A6 or CYP19A1 or CYP2C9 or CYP4B1 or CYP2B6 or CYP3A5 or CYP2A7 or CYP3A7 or CYP2F1 or CYP2C18 or CYP2J2 or CYP4F8 or CYP1B1 or CYP2A13 or CYP4Z1 or CYP4X1 or CYP2S1 or CYP3A43 or CYP4F11 or CYP4F12

26. 3 (Or 17)Alpha-Hydroxysteroid Dehydrogenase, EC 1.1.1.209, 1.1.1.213, 1.1.1.50
   Hydrogen Ion + NADPH + Androstanedione => NADP + Androsterone  (cytosol)
   Genes: AKR1C2 or AKR1C1 or AKR1C3 or AKR1C4

27. Steryl-Sulfatase
   Hydrogen Ion + Androsterone + Sulfate <=> H2O + Androsterone Sulfate  (cytosol)
   Genes: STS

28. Unspecific Monooxygenase, EC 1.14.13.-, 1.14.14.1
   Oxygen + Hydrogen Ion + NADPH + Estrone => H2O + NADP + 16a-Hydroxyestrone  (endoplasmic reticulum)
   Genes: CYP1A1 or CYP1A2 or CYP2E1 or CYP3A4 or CYP2C8 or CYP2D6 or CYP2A6 or CYP19A1 or CYP2C9 or CYP4B1 or CYP2B6 or CYP3A5 or CYP2A7 or CYP3A7 or CYP2F1 or CYP2C18 or CYP2J2 or CYP4F8 or CYP1B1 or CYP2A13 or CYP4Z1 or CYP4X1 or CYP2S1 or CYP3A43 or CYP4F11 or CYP4F12

29. Unspecific Monooxygenase, EC 1.14.13.-, 1.14.14.1
   Oxygen + Hydrogen Ion + NADPH + Estrone => H2O + NADP + 16a-Hydroxyestrone  (endoplasmic reticulum)
   Genes: CYP1A1 or CYP1A2 or CYP2E1 or CYP3A4 or CYP2C8 or CYP2D6 or CYP2A6 or CYP19A1 or CYP2C9 or CYP4B1 or CYP2B6 or CYP3A5 or CYP2A7 or CYP3A7 or CYP2F1 or CYP2C18 or CYP2J2 or CYP4F8 or CYP1B1 or CYP2A13 or CYP4Z1 or CYP4X1 or CYP2S1 or CYP3A43 or CYP4F11 or CYP4F12

30. 3Alpha-Hydroxysteroid 3-Dehydrogenase (Si-Specific)
   NADP + Dihydroandrosterone <=> Hydrogen Ion + NADPH + Dihydrotestosterone  (cytosol)

31. 3 (Or 17)Alpha-Hydroxysteroid Dehydrogenase, EC 1.1.1.209, 1.1.1.213, 1.1.1.50
   Hydrogen Ion + NADPH + Androstanedione => NADP + Androsterone  (cytosol)
   Genes: AKR1C2 or AKR1C1 or AKR1C3 or AKR1C4

32. Unspecific Monooxygenase, EC 1.14.13.-, 1.14.14.1
   Oxygen + Hydrogen Ion + NADPH + Estrone => H2O + NADP + 16a-Hydroxyestrone  (endoplasmic reticulum)
   Genes: CYP1A1 or CYP1A2 or CYP2E1 or CYP3A4 or CYP2C8 or CYP2D6 or CYP2A6 or CYP19A1 or CYP2C9 or CYP4B1 or CYP2B6 or CYP3A5 or CYP2A7 or CYP3A7 or CYP2F1 or CYP2C18 or CYP2J2 or CYP4F8 or CYP1B1 or CYP2A13 or CYP4Z1 or CYP4X1 or CYP2S1 or CYP3A43 or CYP4F11 or CYP4F12

33. 3Alpha-Hydroxysteroid 3-Dehydrogenase (Si-Specific)
   NADP + Dihydroandrosterone <=> Hydrogen Ion + NADPH + Dihydrotestosterone  (cytosol)

34. Quinine 3-Monooxygenase, EC 1.14.14.1
   Oxygen + Hydrogen Ion + NADPH + Estrone => H2O + NADP + 2-Hydroxyestrone  (cytosol)

35. Catechol O-Methyltransferase, EC 2.1.1.6
   S-Adenosylmethionine + 2-Hydroxyestrone <=> Hydrogen Ion + S-Adenosylhomocysteine + 2-Methoxyestrone  (cytosol)

36. Catechol O-Methyltransferase, EC 2.1.1.6
   S-Adenosylmethionine + 2-Hydroxyestradiol <=> Hydrogen Ion + S-Adenosylhomocysteine + 2-Methoxyestradiol  (cytosol)

37. Unspecific Monooxygenase, EC 1.14.14.1
   Oxygen + Hydrogen Ion + NADPH + Estradiol => H2O + NADP + 2-Hydroxyestradiol  (cytosol)

38. Delta4-3-Oxosteroid 5Beta-Reductase, EC 1.3.1.3, 1.3.99.6
   Hydrogen Ion + NADPH + Androstenedione <=> NADP + Androstanedione  (cytosol)
   Genes: AKR1D1

39. Unspecific Monooxygenase, EC 1.14.13.-, 1.14.14.1
   Oxygen + Hydrogen Ion + NADPH + Estrone => H2O + NADP + 16a-Hydroxyestrone  (endoplasmic reticulum)
   Genes: CYP1A1 or CYP1A2 or CYP2E1 or CYP3A4 or CYP2C8 or CYP2D6 or CYP2A6 or CYP19A1 or CYP2C9 or CYP4B1 or CYP2B6 or CYP3A5 or CYP2A7 or CYP3A7 or CYP2F1 or CYP2C18 or CYP2J2 or CYP4F8 or CYP1B1 or CYP2A13 or CYP4Z1 or CYP4X1 or CYP2S1 or CYP3A43 or CYP4F11 or CYP4F12

40. 3 (Or 17)Alpha-Hydroxysteroid Dehydrogenase, EC 1.1.1.209, 1.1.1.213, 1.1.1.50
   Hydrogen Ion + NADPH + Androstanedione => NADP + Androsterone  (cytosol)
   Genes: AKR1C2 or AKR1C1 or AKR1C3 or AKR1C4

41. Unspecific Monooxygenase, EC 1.14.13.-, 1.14.14.1
   Oxygen + Hydrogen Ion + NADPH + Estrone => H2O + NADP + 16a-Hydroxyestrone  (endoplasmic reticulum)
   Genes: CYP1A1 or CYP1A2 or CYP2E1 or CYP3A4 or CYP2C8 or CYP2D6 or CYP2A6 or CYP19A1 or CYP2C9 or CYP4B1 or CYP2B6 or CYP3A5 or CYP2A7 or CYP3A7 or CYP2F1 or CYP2C18 or CYP2J2 or CYP4F8 or CYP1B1 or CYP2A13 or CYP4Z1 or CYP4X1 or CYP2S1 or CYP3A43 or CYP4F11 or CYP4F12

42. 3 (Or 17)Alpha-Hydroxysteroid Dehydrogenase, EC 1.1.1.209, 1.1.1.213, 1.1.1.50
   Hydrogen Ion + NADPH + Androstanedione => NADP + Androsterone  (cytosol)
   Genes: AKR1C2 or AKR1C1 or AKR1C3 or AKR1C4

43. 3 (Or 17)Alpha-Hydroxysteroid Dehydrogenase, EC 1.1.1.209, 1.1.1.213, 1.1.1.50
   Hydrogen Ion + NADPH + Androstanedione => NADP + Androsterone  (cytosol)
   Genes: AKR1C2 or AKR1C1 or AKR1C3 or AKR1C4

44. Unspecific Monooxygenase, EC 1.14.13.-, 1.14.14.1
   Oxygen + Hydrogen Ion + NADPH + Estrone => H2O + NADP + 16a-Hydroxyestrone  (endoplasmic reticulum)
   Genes: CYP1A1 or CYP1A2 or CYP2E1 or CYP3A4 or CYP2C8 or CYP2D6 or CYP2A6 or CYP19A1 or CYP2C9 or CYP4B1 or CYP2B6 or CYP3A5 or CYP2A7 or CYP3A7 or CYP2F1 or CYP2C18 or CYP2J2 or CYP4F8 or CYP1B1 or CYP2A13 or CYP4Z1 or CYP4X1 or CYP2S1 or CYP3A43 or CYP4F11 or CYP4F12

45. 3 (Or 17)Alpha-Hydroxysteroid Dehydrogenase, EC 1.1.1.209, 1.1.1.213, 1.1.1.50
   Hydrogen Ion + NADPH + Androstanedione => NADP + Androsterone  (cytosol)
   Genes: AKR1C2 or AKR1C1 or AKR1C3 or AKR1C4

46. Unspecific Monooxygenase, EC 1.14.13.-, 1.14.14.1
   Oxygen + Hydrogen Ion + NADPH + Estrone => H2O + NADP + 16a-Hydroxyestrone  (endoplasmic reticulum)
   Genes: CYP1A1 or CYP1A2 or CYP2E1 or CYP3A4 or CYP2C8 or CYP2D6 or CYP2A6 or CYP19A1 or CYP2C9 or CYP4B1 or CYP2B6 or CYP3A5 or CYP2A7 or CYP3A7 or CYP2F1 or CYP2C18 or CYP2J2 or CYP4F8 or CYP1B1 or CYP2A13 or CYP4Z1 or CYP4X1 or CYP2S1 or CYP3A43 or CYP4F11 or CYP4F12

47. Unspecific Monooxygenase, EC 1.14.13.-, 1.14.14.1
   Oxygen + Hydrogen Ion + NADPH + Estrone => H2O + NADP + 16a-Hydroxyestrone  (endoplasmic reticulum)
   Genes: CYP1A1 or CYP1A2 or CYP2E1 or CYP3A4 or CYP2C8 or CYP2D6 or CYP2A6 or CYP19A1 or CYP2C9 or CYP4B1 or CYP2B6 or CYP3A5 or CYP2A7 or CYP3A7 or CYP2F1 or CYP2C18 or CYP2J2 or CYP4F8 or CYP1B1 or CYP2A13 or CYP4Z1 or CYP4X1 or CYP2S1 or CYP3A43 or CYP4F11 or CYP4F12

48. 3 (Or 17)Alpha-Hydroxysteroid Dehydrogenase, EC 1.1.1.209, 1.1.1.213, 1.1.1.50
   Hydrogen Ion + NADPH + Androstanedione => NADP + Androsterone  (cytosol)
   Genes: AKR1C2 or AKR1C1 or AKR1C3 or AKR1C4

49. 3Alpha-Hydroxysteroid 3-Dehydrogenase (Si-Specific)
   NADP + Dihydroandrosterone <=> Hydrogen Ion + NADPH + Dihydrotestosterone  (cytosol)

50. Quinine 3-Monooxygenase, EC 1.14.14.1
   Oxygen + Hydrogen Ion + NADPH + Estrone => H2O + NADP + 2-Hydroxyestrone  (cytosol)

51. Catechol O-Methyltransferase, EC 2.1.1.6
   S-Adenosylmethionine + 2-Hydroxyestrone <=> Hydrogen Ion + S-Adenosylhomocysteine + 2-Methoxyestrone  (cytosol)

52. Catechol O-Methyltransferase, EC 2.1.1.6
   S-Adenosylmethionine + 2-Hydroxyestradiol <=> Hydrogen Ion + S-Adenosylhomocysteine + 2-Methoxyestradiol  (cytosol)

53. Unspecific Monooxygenase, EC 1.14.14.1
   Oxygen + Hydrogen Ion + NADPH + Estradiol => H2O + NADP + 2-Hydroxyestradiol  (cytosol)

54. Delta4-3-Oxosteroid 5Beta-Reductase, EC 1.3.1.3, 1.3.99.6
   Hydrogen Ion + NADPH + Androstenedione <=> NADP + Androstanedione  (cytosol)
   Genes: AKR1D1

55. Steroid Delta-Isomerase, EC 5.3.3.1
   Hydrogen Ion + NAD + "androst-5-ene-3,17-dione" => NADH + Androstenedione  (cytosol)
   Genes: HSD3B1 or HSD3B2

56. 3Beta-Hydroxy-Delta5-Steroid Dehydrogenase, EC 1.1.1.145
   NAD + Dehydroepiandrosterone => Hydrogen Ion + NADH + "androst-5-ene-3,17-dione"  (endoplasmic reticulum)
   Genes: HSD3B1 or HSD3B2

57. Steroid Delta-Isomerase, EC 5.3.3.1
   Hydrogen Ion + NAD + "androst-5-ene-3,17-dione" => NADH + Androstenedione  (endoplasmic reticulum)
   Genes: HSD3B1 or HSD3B2

58. Unspecific Monooxygenase, EC 1.14.13.-, 1.14.14.1
   Oxygen + Hydrogen Ion + NADPH + Estrone => H2O + NADP + 16a-Hydroxyestrone  (endoplasmic reticulum)
   Genes: CYP1A1 or CYP1A2 or CYP2E1 or CYP3A4 or CYP2C8 or CYP2D6 or CYP2A6 or CYP19A1 or CYP2C9 or CYP4B1 or CYP2B6 or CYP3A5 or CYP2A7 or CYP3A7 or CYP2F1 or CYP2C18 or CYP2J2 or CYP4F8 or CYP1B1 or CYP2A13 or CYP4Z1 or CYP4X1 or CYP2S1 or CYP3A43 or CYP4F11 or CYP4F12

59. Unspecific Monooxygenase, EC 1.14.13.-, 1.14.14.1
   Oxygen + Hydrogen Ion + NADPH + Estrone => H2O + NADP + 16a-Hydroxyestrone  (endoplasmic reticulum)
   Genes: CYP1A1 or CYP1A2 or CYP2E1 or CYP3A4 or CYP2C8 or CYP2D6 or CYP2A6 or CYP19A1 or CYP2C9 or CYP4B1 or CYP2B6 or CYP3A5 or CYP2A7 or CYP3A7 or CYP2F1 or CYP2C18 or CYP2J2 or CYP4F8 or CYP1B1 or CYP2A13 or CYP4Z1 or CYP4X1 or CYP2S1 or CYP3A43 or CYP4F11 or CYP4F12

60. 3 (Or 17)Alpha-Hydroxysteroid Dehydrogenase, EC 1.1.1.209, 1.1.1.213, 1.1.1.50
   Hydrogen Ion + NADPH + Androstanedione => NADP + Androsterone  (cytosol)
   Genes: AKR1C2 or AKR1C1 or AKR1C3 or AKR1C4

61. Unspecific Monooxygenase, EC 1.14.13.-, 1.14.14.1
   Oxygen + Hydrogen Ion + NADPH + Estrone => H2O + NADP + 16a-Hydroxyestrone  (endoplasmic reticulum)
   Genes: CYP1A1 or CYP1A2 or CYP2E1 or CYP3A4 or CYP2C8 or CYP2D6 or CYP2A6 or CYP19A1 or CYP2C9 or CYP4B1 or CYP2B6 or CYP3A5 or CYP2A7 or CYP3A7 or CYP2F1 or CYP2C18 or CYP2J2 or CYP4F8 or CYP1B1 or CYP2A13 or CYP4Z1 or CYP4X1 or CYP2S1 or CYP3A43 or CYP4F11 or CYP4F12

62. 3Beta-Hydroxy-Delta5-Steroid Dehydrogenase, EC 1.1.1.145
   NAD + Dehydroepiandrosterone => Hydrogen Ion + NADH + "androst-5-ene-3,17-dione"  (cytosol)
   Genes: HSD3B1 or HSD3B2

63. Steroid Delta-Isomerase, EC 5.3.3.1
   Hydrogen Ion + NAD + "androst-5-ene-3,17-dione" => NADH + Androstenedione  (cytosol)
   Genes: HSD3B1 or HSD3B2

64. Unspecific Monooxygenase, EC 1.14.13.-, 1.14.14.1
   Oxygen + Hydrogen Ion + NADPH + Estrone => H2O + NADP + 16a-Hydroxyestrone  (endoplasmic reticulum)
   Genes: CYP1A1 or CYP1A2 or CYP2E1 or CYP3A4 or CYP2C8 or CYP2D6 or CYP2A6 or CYP19A1 or CYP2C9 or CYP4B1 or CYP2B6 or CYP3A5 or CYP2A7 or CYP3A7 or CYP2F1 or CYP2C18 or CYP2J2 or CYP4F8 or CYP1B1 or CYP2A13 or CYP4Z1 or CYP4X1 or CYP2S1 or CYP3A43 or CYP4F11 or CYP4F12

65. Delta4-3-Oxosteroid 5Beta-Reductase, EC 1.3.1.3, 1.3.99.6
   Hydrogen Ion + NADPH + Androstenedione <=> NADP + Androstanedione  (cytosol)
   Genes: AKR1D1

66. 3 (Or 17)Alpha-Hydroxysteroid Dehydrogenase, EC 1.1.1.209, 1.1.1.213, 1.1.1.50
   Hydrogen Ion + NADPH + Androstanedione => NADP + Androsterone  (cytosol)
   Genes: AKR1C2 or AKR1C1 or AKR1C3 or AKR1C4

67. 3Beta-Hydroxy-Delta5-Steroid Dehydrogenase, EC 1.1.1.145
   NAD + Dehydroepiandrosterone => Hydrogen Ion + NADH + "androst-5-ene-3,17-dione"  (endoplasmic reticulum)
   Genes: HSD3B1 or HSD3B2

68. Steroid Delta-Isomerase, EC 5.3.3.1
   Hydrogen Ion + NAD + "androst-5-ene-3,17-dione" => NADH + Androstenedione  (endoplasmic reticulum)
   Genes: HSD3B1 or HSD3B2

69. Unspecific Monooxygenase, EC 1.14.13.-, 1.14.14.1
   Oxygen + Hydrogen Ion + NADPH + Estrone => H2O + NADP + 16a-Hydroxyestrone  (endoplasmic reticulum)
   Genes: CYP1A1 or CYP1A2 or CYP2E1 or CYP3A4 or CYP2C8 or CYP2D6 or CYP2A6 or CYP19A1 or CYP2C9 or CYP4B1 or CYP2B6 or CYP3A5 or CYP2A7 or CYP3A7 or CYP2F1 or CYP2C18 or CYP2J2 or CYP4F8 or CYP1B1 or CYP2A13 or CYP4Z1 or CYP4X1 or CYP2S1 or CYP3A43 or CYP4F11 or CYP4F12

70. Delta4-3-Oxosteroid 5Beta-Reductase, EC 1.3.1.3, 1.3.99.6
   Hydrogen Ion + NADPH + Androstenedione <=> NADP + Androstanedione  (cytosol)
   Genes: AKR1D1

71. 3 (Or 17)Alpha-Hydroxysteroid Dehydrogenase, EC 1.1.1.209, 1.1.1.213, 1.1.1.50
   Hydrogen Ion + NADPH + Androstanedione => NADP + Androsterone  (cytosol)
   Genes: AKR1C2 or AKR1C1 or AKR1C3 or AKR1C4

72. 3Beta-Hydroxy-Delta5-Steroid Dehydrogenase, EC 1.1.1.145
   NAD + Dehydroepiandrosterone => Hydrogen Ion + NADH + "androst-5-ene-3,17-dione"  (endoplasmic reticulum)
   Genes: HSD3B1 or HSD3B2

73. Steroid Delta-Isomerase, EC 5.3.3.1
   Hydrogen Ion + NAD + "androst-5-ene-3,17-dione" => NADH + Androstenedione  (endoplasmic reticulum)
   Genes: HSD3B1 or HSD3B2

74. Unspecific Monooxygenase, EC 1.14.13.-, 1.14.14.1
   Oxygen + Hydrogen Ion + NADPH + Estrone => H2O + NADP + 16a-Hydroxyestrone  (endoplasmic reticulum)
   Genes: CYP1A1 or CYP1A2 or CYP2E1 or CYP3A4 or CYP2C8 or CYP2D6 or CYP2A6 or CYP19A1 or CYP2C9 or CYP4B1 or CYP2B6 or CYP3A5 or CYP2A7 or CYP3A7 or CYP2F1 or CYP2C18 or CYP2J2 or CYP4F8 or CYP1B1 or CYP2A13 or CYP4Z1 or CYP4X1 or CYP2S1 or CYP3A43 or CYP4F11 or CYP4F12

75. 3 (Or 17)Alpha-Hydroxysteroid Dehydrogenase, EC 1.1.1.209, 1.1.1.213, 1.1.1.50
   Hydrogen Ion + NADPH + Androstanedione => NADP + Androsterone  (cytosol)
   Genes: AKR1C2 or AKR1C1 or AKR1C3 or AKR1C4

76. Unspecific Monooxygenase, EC 1.14.13.-, 1.14.14.1
   Oxygen + Hydrogen Ion + NADPH + Estrone => H2O + NADP + 16a-Hydroxyestrone  (endoplasmic reticulum)
   Genes: CYP1A1 or CYP1A2 or CYP2E1 or CYP3A4 or CYP2C8 or CYP2D6 or CYP2A6 or CYP19A1 or CYP2C9 or CYP4B1 or CYP2B6 or CYP3A5 or CYP2A7 or CYP3A7 or CYP2F1 or CYP2C18 or CYP2J2 or CYP4F8 or CYP1B1 or CYP2A13 or CYP4Z1 or CYP4X1 or CYP2S1 or CYP3A43 or CYP4F11 or CYP4F12

77. Steryl-Sulfatase
   Hydrogen Ion + Androsterone + Sulfate <=> H2O + Androsterone Sulfate  (cytosol)
   Genes: STS

78. Unspecific Monooxygenase, EC 1.14.13.-, 1.14.14.1
   Oxygen + Hydrogen Ion + NADPH + Estrone => H2O + NADP + 16a-Hydroxyestrone  (endoplasmic reticulum)
   Genes: CYP1A1 or CYP1A2 or CYP2E1 or CYP3A4 or CYP2C8 or CYP2D6 or CYP2A6 or CYP19A1 or CYP2C9 or CYP4B1 or CYP2B6 or CYP3A5 or CYP2A7 or CYP3A7 or CYP2F1 or CYP2C18 or CYP2J2 or CYP4F8 or CYP1B1 or CYP2A13 or CYP4Z1 or CYP4X1 or CYP2S1 or CYP3A43 or CYP4F11 or CYP4F12

79. Unspecific Monooxygenase, EC 1.14.13.-, 1.14.14.1
   Oxygen + Hydrogen Ion + NADPH + Estrone => H2O + NADP + 16a-Hydroxyestrone  (endoplasmic reticulum)
   Genes: CYP1A1 or CYP1A2 or CYP2E1 or CYP3A4 or CYP2C8 or CYP2D6 or CYP2A6 or CYP19A1 or CYP2C9 or CYP4B1 or CYP2B6 or CYP3A5 or CYP2A7 or CYP3A7 or CYP2F1 or CYP2C18 or CYP2J2 or CYP4F8 or CYP1B1 or CYP2A13 or CYP4Z1 or CYP4X1 or CYP2S1 or CYP3A43 or CYP4F11 or CYP4F12

80. Unspecific Monooxygenase, EC 1.14.13.-, 1.14.14.1
   Oxygen + Hydrogen Ion + NADPH + Estrone => H2O + NADP + 16a-Hydroxyestrone  (endoplasmic reticulum)
   Genes: CYP1A1 or CYP1A2 or CYP2E1 or CYP3A4 or CYP2C8 or CYP2D6 or CYP2A6 or CYP19A1 or CYP2C9 or CYP4B1 or CYP2B6 or CYP3A5 or CYP2A7 or CYP3A7 or CYP2F1 or CYP2C18 or CYP2J2 or CYP4F8 or CYP1B1 or CYP2A13 or CYP4Z1 or CYP4X1 or CYP2S1 or CYP3A43 or CYP4F11 or CYP4F12

81. Unspecific Monooxygenase, EC 1.14.13.-, 1.14.14.1
   Oxygen + Hydrogen Ion + NADPH + Estrone => H2O + NADP + 16a-Hydroxyestrone  (endoplasmic reticulum)
   Genes: CYP1A1 or CYP1A2 or CYP2E1 or CYP3A4 or CYP2C8 or CYP2D6 or CYP2A6 or CYP19A1 or CYP2C9 or CYP4B1 or CYP2B6 or CYP3A5 or CYP2A7 or CYP3A7 or CYP2F1 or CYP2C18 or CYP2J2 or CYP4F8 or CYP1B1 or CYP2A13 or CYP4Z1 or CYP4X1 or CYP2S1 or CYP3A43 or CYP4F11 or CYP4F12

82. Unspecific Monooxygenase, EC 1.14.13.-, 1.14.14.1
   Oxygen + Hydrogen Ion + NADPH + Estrone => H2O + NADP + 16a-Hydroxyestrone  (cytosol)

83. Steryl-Sulfatase
   Hydrogen Ion + Dihydrotestosterone + Sulfate <=> H2O + 5a-Dihydrotestosterone sulfate  (cytosol)
   Genes: STS

84. 3Beta-Hydroxy-Delta5-Steroid Dehydrogenase, EC 1.1.1.145
   NAD + Dehydroepiandrosterone => Hydrogen Ion + NADH + "androst-5-ene-3,17-dione"  (cytosol)
   Genes: HSD3B1 or HSD3B2

85. Delta4-3-Oxosteroid 5Beta-Reductase, EC 1.3.1.3, 1.3.99.6
   Hydrogen Ion + NADPH + Androstenedione <=> NADP + Androstanedione  (cytosol)
   Genes: AKR1D1

86. 3 (Or 17)Alpha-Hydroxysteroid Dehydrogenase, EC 1.1.1.209, 1.1.1.213, 1.1.1.50
   Hydrogen Ion + NADPH + Androstanedione => NADP + Androsterone  (cytosol)
   Genes: AKR1C2 or AKR1C1 or AKR1C3 or AKR1C4